One subsystem of output_orthofinder_from_CFT073 (PaulineGHG/aucomana), a genome-scale metabolic model of an organism or community that the file does not name: 18 reactions and 7 genes.

reaction | equation | compartment | EC | gene rule | PMID
(S)-3-hydroxybutanoyl-CoA dehydrogenase | (S)-3-hydroxybutanoyl-CoA <=> H2O + crotonyl-CoA | cytosol | - | LF82_709 | -
Putative crotonase | (2E)-hexenoyl-CoA + H2O => (S)-3-hydroxyhexanoyl-CoA | cytosol | - | LF82_709 | -
Putative crotonase | (2E)-dec-2-enoyl-CoA + H2O => (S)-3-hydroxydecanoyl-CoA | cytosol | - | LF82_709 | -
Probable 3-ketoacyl-CoA thiolase | 3-oxodecanoyl-CoA + CoA => octanoyl-CoA + acetyl-CoA | cytosol | - | (LF82_0613) or (LF82_0618) | -
Probable acetyl-CoA acetyltransferase | 2 acetyl-CoA <=> CoA + acetoacetyl-CoA | cytosol | - | (LF82_3647) or (LF82_0186) or (LF82_0618) or (LF82_0613) | -
Probable acetyl-CoA acetyltransferase | butanoyl-CoA + acetyl-CoA <=> 3-oxohexanoyl-CoA + CoA | cytosol | - | (LF82_3647) or (LF82_0186) or (LF82_0618) or (LF82_0613) | -
decanoyl-CoA C-acyltransferase | 3-oxododecanoyl-CoA + CoA => decanoyl-CoA + acetyl-CoA | cytosol | - | (LF82_0613) or (LF82_0618) | -
hexanoyl-CoA C-acyltransferase | CoA + 3-oxooctanoyl-CoA => hexanoyl-CoA + acetyl-CoA | cytosol | - | (LF82_0613) or (LF82_0618) | -
Probable 3-ketoacyl-CoA thiolase | 3-oxo-(5Z)-tetradecenoyl-CoA + CoA => (3Z)-dodec-3-enoyl-CoA + acetyl-CoA | cytosol | - | (LF82_0613) or (LF82_0618) | -
Putative crotonase | (2E,9Z)-octadecenoyl-CoA + H2O => (S)-3-hydroxy-(9Z)-octadecenoyl-CoA | cytosol | - | LF82_709 | -
Probable 3-ketoacyl-CoA thiolase | 3-oxo-(9Z)-octadecenoyl-CoA + CoA => (7Z)-hexadecenoyl-CoA + acetyl-CoA | cytosol | - | (LF82_0613) or (LF82_0618) | -
Putative crotonase | (2E,7Z)-hexadecenoyl-CoA + H2O => (S)-3-hydroxy-(7Z)-hexadecenoyl-CoA | cytosol | - | LF82_709 | -
Probable 3-ketoacyl-CoA thiolase | 3-oxo-(7Z)-hexadecenoyl-CoA + CoA => (5Z)-tetradecenoyl-CoA + acetyl-CoA | cytosol | - | (LF82_0613) or (LF82_0618) | -
Putative crotonase | (2E)-dodec-2-enoyl-CoA + H2O => (S)-3-hydroxydodecanoyl-CoA | cytosol | - | LF82_709 | -
Putative crotonase | (2E)-oct-2-enoyl-CoA + H2O => (S)-3-hydroxyoctanoyl-CoA | cytosol | - | LF82_709 | -
Long-chain-fatty-acid--CoA ligase | oleate + CoA + ATP => oleoyl-CoA + AMP + diphosphate | cytosol | - | LF82_0615 | -
Acyl-CoA thioesterase II | (3E,5Z)-tetradeca-3,5-dienoyl-CoA + H2O => H+ + (3E,5Z)-tetradecadienoate + CoA | cytosol | - | LF82_2243 | -
Putative crotonase | (2E,5Z)-tetradecenoyl-CoA + H2O => (S)-3-hydroxy-(5Z)-tetradecenoyl-CoA | cytosol | - | LF82_709 | -

Subsystem: oleate beta-oxidation